119856.8 (emmamglass/Bacterial_Pathogens_GENRE_Database): D-Glutamine and D-glutamate metabolism
Organism: Francisella tularensis subsp. tularensis
4 reactions and 5 genes.
The model file names no subsystems; reactions are grouped by the subsystem or pathway that their identifiers have in BiGG, VMH, KEGG or MetaCyc, so a group may be only a fragment of its pathway.
The model names genes by KEGG entries, such as ftn:FTN_0171. These are probably homologs, not this organism's own genes.

reaction | equation | compartment | EC | gene rule | PMID
rxn01153_c: D-Glutamine amidohydrolase | D-Glutamine + H2O => D-Glutamate + NH3 | cytosol | 3.5.1.2, 3.5.1.35, 3.5.1.38 | ftn:FTN_0171 | -
rxn00193_c: Glutamate Racemase | L-Glutamate <=> D-Glutamate | cytosol | 5.1.1.3 | ftd:AS84_1342 | -
rxn02008_c: UDP-N-acetylmuramoyl-L-alanine:D-glutamate ligase(ADP-forming) | UDP-N-acetylmuramoyl-L-alanine + ATP + D-Glutamate => UDP-N-acetylmuramoyl-L-alanyl-D-glutamate + ADP + Phosphate + H+ | cytosol | 6.3.2.9 | ftd:AS84_138 | -
rxn02286_c: UDP-N-acetylmuramate:L-alanine ligase (ADP-forming) | UDP-MurNAc + ATP + L-Alanine => UDP-N-acetylmuramoyl-L-alanine + ADP + Phosphate + H+ | cytosol | 6.3.2.8 | ftd:AS84_636 or ceu:A7L45_15570 | -

Genes: ftn:FTN_0171, ftd:AS84_636, ceu:A7L45_15570, ftd:AS84_1342, ftd:AS84_138